One subsystem of KBase model GCF_000521565.1, a genome-scale metabolic model of Buchnera aphidicola str. G002 (Myzus persicae): 13 reactions and 4 genes.
The model file names no subsystems; reactions are grouped by the subsystem or pathway that their identifiers have in BiGG, VMH, KEGG or MetaCyc, so a group may be only a fragment of its pathway.

1. D-glucosamine transport via PEP:Pyr PTS
   Phosphoenolpyruvate [cytosol] + GLUM [extracellular space] <-> Pyruvate [cytosol] + D-Glucosamine phosphate [cytosol]
   Genes: BUMPG002_RS00325

2. D-fructose transport via PEP:Pyr PTS
   Phosphoenolpyruvate [cytosol] + D-Fructose [extracellular space] <-> Pyruvate [cytosol] + D-fructose-1-phosphate [cytosol]
   Genes: BUMPG002_RS00325

3. mannitol transport via PEP:Pyr PTS
   Phosphoenolpyruvate [cytosol] + D-Mannitol [extracellular space] <-> Pyruvate [cytosol] + D-mannitol-1-phosphate [cytosol]
   Genes: BUMPG002_RS02915 and BUMPG002_RS00325

4. maltose transport via PEP:Pyr PTS
   Phosphoenolpyruvate [cytosol] + Maltose [extracellular space] <-> Pyruvate [cytosol] + maltose-6-phosphate [cytosol]
   Genes: BUMPG002_RS00325

5. sucrose transport via PEP:Pyr PTS
   Phosphoenolpyruvate [cytosol] + Sucrose [extracellular space] <-> Pyruvate [cytosol] + 6-Phosphosucrose [cytosol]
   Genes: BUMPG002_RS00325

6. Galactitol transport via PEP:Pyr PTS
   Phosphoenolpyruvate [cytosol] + Dulcose [extracellular space] <-> Pyruvate [cytosol] + Galactitol 1-phosphate [cytosol]
   Genes: BUMPG002_RS00325

7. N-Acetyl-D-glucosamine transport via PEP:Pyr PTS
   Phosphoenolpyruvate [cytosol] + N-Acetyl-D-glucosamine [extracellular space] <-> Pyruvate [cytosol] + N-Acetyl-D-glucosamine 6-phosphate [cytosol]
   Genes: BUMPG002_RS00325

8. arbutin transport via PEP:Pyr PTS
   Phosphoenolpyruvate [cytosol] + Ursin [extracellular space] <-> Pyruvate [cytosol] + Arbutin-6P [cytosol]
   Genes: BUMPG002_RS00325

9. D-sorbitol transport via PEP:Pyr PTS
   Phosphoenolpyruvate [cytosol] + Sorbitol [extracellular space] <-> Pyruvate [cytosol] + Sorbitol 6-phosphate [cytosol]
   Genes: BUMPG002_RS00325

10. D-mannose transport via PEP:Pyr PTS
   Phosphoenolpyruvate [cytosol] + D-Mannose [extracellular space] <-> Pyruvate [cytosol] + D-mannose-6-phosphate [cytosol]
   Genes: BUMPG002_RS00325

11. D-glucose transport via PEP:Pyr PTS
   D-Glucose [extracellular space] + Phosphoenolpyruvate [cytosol] <-> Pyruvate [cytosol] + D-glucose-6-phosphate [cytosol]
   Genes: (BUMPG002_RS01810 and BUMPG002_RS00320) or (BUMPG002_RS01810 and BUMPG002_RS00325 and BUMPG002_RS00320)

12. trehalose transport via PEP:Pyr PTS
   Phosphoenolpyruvate [cytosol] + TRHL [extracellular space] <-> Pyruvate [cytosol] + Trehalose 6-phosphate [cytosol]
   Genes: BUMPG002_RS00325

13. manganese transport in via proton symport, EC 2.A.55.-.-
   Mn2+ [extracellular space] + H+ [extracellular space] -> Mn2+ [cytosol] + H+ [cytosol]

Subsystem: Transport, Inner Membrane